The Consensus Genome-Scale Metabolic Model of Yeast (cltorrealba/DC_dFBA_Zenteno): Transport [c, v]
Organism: Saccharomyces cerevisiae S288C
57 reactions and 23 genes.

- ATP [cytoplasm] + glutathione [cytoplasm] + H2O [cytoplasm] => ADP [cytoplasm] + glutathione [vacuole] + H+ [cytoplasm] + phosphate [cytoplasm]. reduced glutathione via ABC system, encoded by YCF1. PMID 9729482.
- glutathione [cytoplasm] <=> glutathione [vacuole]. glutathione transport, encoded by YCF1 or BPT1. PMID 10790694.
- ATP [cytoplasm] + H2O [cytoplasm] + taurocholic acid [cytoplasm] => ADP [cytoplasm] + H+ [cytoplasm] + phosphate [cytoplasm] + taurocholic acid [vacuole]. taurcholate via ABC system, encoded by YBT1. PMID 9182565.
- glycogen [cytoplasm] => glycogen [vacuole]. glycogen vacuolar 'transport' via autophagy, no gene assigned. PMID 11486014.
- H+ [vacuole] + L-aspartate [vacuole] => H+ [cytoplasm] + L-aspartate [cytoplasm]. L-aspartate transport, encoded by AVT6. PMID 11274162.
- H+ [vacuole] + L-cystine [vacuole] => H+ [cytoplasm] + L-cystine [cytoplasm]. L-cystine transport, encoded by ERS1. PMID 11689434.
- H+ [vacuole] + L-glutamate [vacuole] => H+ [cytoplasm] + L-glutamate [cytoplasm]. L-glutamate transport, encoded by AVT6. PMID 11274162.
- H+ [vacuole] + putrescine [cytoplasm] <=> H+ [cytoplasm] + putrescine [vacuole]. putrescine transport, encoded by TPO1 or TPO4. PMID 11171066.
- H+ [vacuole] + spermidine [cytoplasm] <=> H+ [cytoplasm] + spermidine [vacuole]. spermidine transport, encoded by TPO1 or TPO4. PMID 11171066.
- H+ [vacuole] + spermine [cytoplasm] <=> H+ [cytoplasm] + spermine [vacuole]. spermine transport, encoded by TPO2 or TPO1 or TPO4 or TPO3. PMID 11171066.
- D-glucose [cytoplasm] <=> D-glucose [vacuole]. glucose transport, vacuolar, encoded by VVS1.
- H+ [cytoplasm] <=> H+ [vacuole]. H+ diffusion, no gene assigned.
- phosphate [cytoplasm] <=> phosphate [vacuole]. phosphate transport, encoded by PHO91.
- trehalose [cytoplasm] <=> trehalose [vacuole]. trehalose vacuolar transport, no gene assigned.
- H2O [cytoplasm] <=> H2O [vacuole]. water diffusion, no gene assigned.
- sodium [vacuole] + potassium [vacuole] + chloride [vacuole] <=> potassium [cytoplasm] + sodium [cytoplasm] + chloride [cytoplasm]. Vacuolar cation-chloride cotransporter 1 (Vacuolar homolog of CCC family protein 1) (EC 3.6.3.7), encoded by VHC1. added after new annotation (PR #142)
- D-fructose [cytoplasm] <=> D-fructose [vacuole]. Probable metabolite transport protein YBR241C, encoded by VVS1. added after new annotation (PR #142)
- D-galactose [cytoplasm] <=> D-galactose [vacuole]. Probable metabolite transport protein YBR241C, encoded by VVS1. added after new annotation (PR #142)
- H2O [vacuole] + Ca(2+) [cytoplasm] + ATP [vacuole] => H+ [vacuole] + phosphate [vacuole] + Ca(2+) [vacuole] + ADP [vacuole]. Calcium-transporting ATPase 2 (EC 3.6.3.8) (Vacuolar Ca(2+)-ATPase), encoded by PMC1. added after new annotation (PR #142)
- H+ [cytoplasm] + Ala-Glu [cytoplasm] <=> H+ [vacuole] + Ala-Glu [vacuole]. L-alanyl-L-glutamate transport in via proton symport, no gene assigned. added after the Biolog update (PR #149); rhea:35131;Ala-Glu_N Source
- H+ [cytoplasm] + Ala-Thr [cytoplasm] <=> H+ [vacuole] + Ala-Thr [vacuole]. Ala-Thr transport via proton symport, no gene assigned. added after the Biolog update (PR #149); Ala-Thr_N Source
- H+ [cytoplasm] + Gly-Met [cytoplasm] <=> H+ [vacuole] + Gly-Met [vacuole]. Gly-Met transport via proton symport, no gene assigned. added after the Biolog update (PR #149); seed:rxn12552;Gly-Met_N Source
- H+ [cytoplasm] + Gly-Gln [cytoplasm] <=> H+ [vacuole] + Gly-Gln [vacuole]. Gly-Gln transport via proton symport, no gene assigned. added after the Biolog update (PR #149); seed:rxn12555;Gly-Gln_N Source
- H+ [cytoplasm] + Ala-Gln [cytoplasm] <=> H+ [vacuole] + Ala-Gln [vacuole]. Ala-Gln transport via proton symport, no gene assigned. added after the Biolog update (PR #149); seed:rxn12568;Ala-Gln_N Source
- H+ [cytoplasm] + Ala-His [cytoplasm] <=> H+ [vacuole] + Ala-His [vacuole]. Ala-His transport via proton symport, no gene assigned. added after the Biolog update (PR #149); seed:rxn12594;Ala-His_N Source
- H+ [cytoplasm] + Ala-Asp [cytoplasm] <=> H+ [vacuole] + Ala-Asp [vacuole]. ala-L-asp-L transport via proton symport, no gene assigned. added after the Biolog update (PR #149); seed:rxn12628;Ala-Asp_N Source
- H+ [cytoplasm] + Gly-Glu [cytoplasm] <=> H+ [vacuole] + Gly-Glu [vacuole]. Gly-Glu transport via proton symport (cytosol to vacuole), no gene assigned. added after the Biolog update (PR #149); Gly-Glu_N Source
- L-methionine [cytoplasm] <=> L-methionine [vacuole]. L-methionine transport, vacuoluar, no gene assigned. added after the Biolog update (PR #149); L-methionine_N Source
- L-threonine [cytoplasm] <=> L-threonine [vacuole]. L-threonine transport, vacuoluar, no gene assigned. added after the Biolog update (PR #149); L-threonine_N Source
- H+ [cytoplasm] + Met-Ala [cytoplasm] <=> H+ [vacuole] + Met-Ala [vacuole]. Met-Ala transport via proton symport (cytosol to vacuole), no gene assigned. added after the Biolog update (PR #149); Met-Ala_N Source
- H+ [cytoplasm] + Ala-Leu [cytoplasm] <=> H+ [vacuole] + Ala-Leu [vacuole]. Ala-Leu transport via proton symport (cytosol to vacuole), no gene assigned. added after the Biolog update (PR #149); Ala-Leu_N Source
- H+ [cytoplasm] + Ala-Gly [cytoplasm] <=> H+ [vacuole] + Ala-Gly [vacuole]. L-alanylglycine transport via proton antiport, no gene assigned. added after the Biolog update (PR #149); seed:rxn12625;Ala-Gly_N Source
- H+ [cytoplasm] + Gly-Asn [cytoplasm] <=> H+ [vacuole] + Gly-Asn [vacuole]. Gly-Asn transport via proton symport, no gene assigned. added after the Biolog update (PR #149); Gly-Asn_N Source
- H+ [cytoplasm] + L-alanine [cytoplasm] <=> H+ [vacuole] + L-alanine [vacuole]. L-alanine transport in via proton symport, no gene assigned. added after the Biolog update (PR #149); rhea:29443;L-alanine_N Source
- H+ [cytoplasm] + L-glycine [cytoplasm] <=> H+ [vacuole] + L-glycine [vacuole]. Glycine transport (vacuole), no gene assigned. added after the Biolog update (PR #149); rhea:28899;L-glycine_N Source
- ATP [cytoplasm] + ADP [vacuole] <=> ADP [cytoplasm] + ATP [vacuole]. ATP transport (EC 2.7.4.6), no gene assigned. added after Gapfilling (PR #185); rhea:34999; unknown transporter
- D-mannose 6-phosphate [cytoplasm] <=> D-mannose 6-phosphate [vacuole]. D-mannose 6-phosphate transport, no gene assigned. added after Gapfilling (PR #185); seed:rxn08880; unknown transporter
- H+ [vacuole] + polyphosphate [vacuole] <=> H+ [cytoplasm] + polyphosphate [cytoplasm]. polyphosphate transport, v-c, no gene assigned. Volatile esters and polyphosphate curation (PR #337)
- H+ [vacuole] + L-arginine [cytoplasm] => H+ [cytoplasm] + L-arginine [vacuole]. L-arganine transport, encoded by YPQ1 or VBA2. PMID 15572352.
- L-arginine [vacuole] <=> L-arginine [cytoplasm]. Probable vacuolar amino acid transporter YPQ3 (PQ-loop repeat-containing protein 3) (Protein RTC2) (Restriction of telomere capping protein 2), encoded by RTC2 or YPQ2. added after new annotation (PR #142)
- H+ [vacuole] + L-asparagine [cytoplasm] => H+ [cytoplasm] + L-asparagine [vacuole]. L-asparagine transport, encoded by AVT1. PMID 11274162.
- H+ [vacuole] + L-asparagine [vacuole] => H+ [cytoplasm] + L-asparagine [cytoplasm]. L-aspartate transport, encoded by AVT3 or AVT4. PMID 11274162.
- H+ [vacuole] + L-glutamine [cytoplasm] => H+ [cytoplasm] + L-glutamine [vacuole]. L-glutamine transport, encoded by AVT1. PMID 11274162.
- H+ [vacuole] + L-glutamine [vacuole] => H+ [cytoplasm] + L-glutamine [cytoplasm]. L-glutamine transport, encoded by AVT3 or AVT4. PMID 11274162.
- H+ [vacuole] + L-histidine [cytoplasm] => H+ [cytoplasm] + L-histidine [vacuole]. L-histidine transport, vacuolar, encoded by YPQ1 or VBA2 or VBA3 or VBA1. PMID 15572352.
- L-histidine [vacuole] <=> L-histidine [cytoplasm]. Probable vacuolar amino acid transporter YPQ3 (PQ-loop repeat-containing protein 3) (Protein RTC2) (Restriction of telomere capping protein 2), encoded by RTC2 or YPQ2. added after new annotation (PR #142)
- L-isoleucine [vacuole] <=> L-isoleucine [cytoplasm]. L-isoleucine transport, encoded by ATG22. PMID 17021250.
- H+ [vacuole] + L-isoleucine [cytoplasm] => H+ [cytoplasm] + L-isoleucine [vacuole]. L-isoleucine transport, encoded by AVT1. PMID 11274162.
- H+ [vacuole] + L-isoleucine [vacuole] => H+ [cytoplasm] + L-isoleucine [cytoplasm]. L-isoleucine transport, encoded by AVT3 or AVT4. PMID 11274162.
- L-leucine [vacuole] <=> L-leucine [cytoplasm]. L-leucine transport, vacuoluar, encoded by ATG22. PMID 17021250.
- H+ [vacuole] + L-leucine [cytoplasm] => H+ [cytoplasm] + L-leucine [vacuole]. L-leucine transport, vacuoluar, encoded by AVT1. PMID 11274162.
- H+ [vacuole] + L-leucine [vacuole] => H+ [cytoplasm] + L-leucine [cytoplasm]. L-leucine transport, vacuoluar, encoded by AVT3 or AVT4. PMID 11274162.
- H+ [vacuole] + L-lysine [cytoplasm] => H+ [cytoplasm] + L-lysine [vacuole]. L-lysine transport, encoded by YPQ1 or VBA2 or VBA3 or VBA1. PMID 15572352.
- L-lysine [vacuole] <=> L-lysine [cytoplasm]. Probable vacuolar amino acid transporter YPQ3 (PQ-loop repeat-containing protein 3) (Protein RTC2) (Restriction of telomere capping protein 2), encoded by RTC2 or YPQ2. added after new annotation (PR #142)
- L-tyrosine [vacuole] <=> L-tyrosine [cytoplasm]. L-tyrosine transport, encoded by ATG22. PMID 17021250.
- H+ [vacuole] + L-tyrosine [cytoplasm] => H+ [cytoplasm] + L-tyrosine [vacuole]. L-tyrosine transport, encoded by VBA2 or AVT1. PMID 15572352.
- H+ [vacuole] + L-tyrosine [vacuole] => H+ [cytoplasm] + L-tyrosine [cytoplasm]. L-tyrosine transport, encoded by AVT3 or AVT4. PMID 11274162.